Pathway: Fatty acid degradation - Desulfurococcus amylolyticus DSM 16532
KEGG pathway dfd00071
Organism: Desulfurococcus amylolyticus DSM 16532 (Prokaryotes > Archaea > Thermoproteota > Desulfurococcus)
Genes are placed on KEGG's reference pathway by orthology. The organism may not use every step.
Class: Metabolism > Lipid metabolism

Reactions:
* 3-Oxohexanoyl-CoA <=> Butanoyl-CoA + Acetyl-CoA. Acetyl-CoA + Butanoyl-CoA <=> CoA + 3-Oxohexanoyl-CoA (R01177, EC 2.3.1.9). Catalysed by acetyl-CoA C-acetyltransferase: Desfe_0849.
* Acetoacetyl-CoA <=> Acetyl-CoA. 2 Acetyl-CoA <=> CoA + Acetoacetyl-CoA (R00238, EC 2.3.1.9). Catalysed by acetyl-CoA C-acetyltransferase: Desfe_0849.
* Primary alcohol <=> Aldehyde. Primary alcohol + NAD+ <=> Aldehyde + NADH + H+ (R00623, EC 1.1.1.1). Catalysed by alcohol dehydrogenase, propanol-preferring: Desfe_1240.
